One subsystem of Gut microbiome atlas model msp_1634, a genome-scale metabolic model of Slackia piriformis (metagenomic species pangenome msp_1634): 3 reactions.
The model file names no subsystems; reactions are grouped by the subsystem or pathway that their identifiers have in BiGG, VMH, KEGG or MetaCyc, so a group may be only a fragment of its pathway.

1. rxn07804, EC 1.-.-.-
   2 NADPH + 2 H+ + Trinitrotoluene → H2O + 2 NADP + 4-Hydroxylamino-2,6-dinitrotoluene  (cytosol)

2. rxn07807, EC 1.-.-.-
   2 NADH + 2 H+ + Trinitrotoluene → H2O + 2 NAD + 4-Hydroxylamino-2,6-dinitrotoluene  (cytosol)

3. rxn07832, EC 1.-.-.-
   2 NADH + 2 H+ + Trinitrotoluene ⇌ H2O + 2 NAD + 2-Hydroxylamino-4,6-dinitrotoluene  (cytosol)

Subsystem: Nitrotoluene degradation